Pathway: Phenazine biosynthesis - Cyanobacterium sp. DS4
KEGG pathway cyd00405
Organism: Cyanobacterium sp. DS4 (Prokaryotes > Bacteria > Cyanobacteriota > Cyanobacterium)
Genes are placed on KEGG's reference pathway by orthology. The organism may not use every step.
Only part of this genome's gene assignments is listed here.
Class: Metabolism > Biosynthesis of other secondary metabolites

## Reactions
Chorismate => Anthranilate. Chorismate + L-Glutamine <=> Anthranilate + Pyruvate + L-Glutamate (R00986, EC 4.1.3.27). Catalysed by anthranilate synthase component I: trpE (Dongsha4_09655).
